One subsystem of Path2Models BMID000000142700, a genome-scale metabolic model of Clostridium stercorarium subsp. stercorarium (strain ATCC 35414 / DSM 8532 / NCIMB 11754): 16 reactions and 21 genes.
The model assigns no subsystems; reactions are grouped by the KEGG pathway of their KEGG reaction, so a group may be only a fragment of its pathway. Arrows are two-way because the pipeline did not curate directions.

reaction | equation | compartment | EC | gene rule | PMID
ATP:L-aspartate 4-phosphotransferase | ATP + L-aspartate(1-) <-> 4-phosphonato-L-aspartic acid(2-) + ADP | intracellular | 2.7.2.4 | Clst_1244 | -
L-Aspartate-4-semialdehyde:NADP+ oxidoreductase (phosphorylating) | H(+) + 4-phosphonato-L-aspartic acid(2-) + NADPH <-> L-aspartate 4-semialdehyde + NADP(+) + phosphate | intracellular | 1.2.1.11 | Clst_1146 | -
L-Homoserine:NAD+ oxidoreductase | H(+) + NADH(2-) + L-aspartate 4-semialdehyde <-> L-homoserine zwitterion + NAD(+) | intracellular | 1.1.1.3 | Clst_0288 | -
L-homoserine:NADP+ oxidoreductase | H(+) + L-aspartate 4-semialdehyde + NADPH <-> L-homoserine zwitterion + NADP(+) | intracellular | 1.1.1.3 | Clst_0288 | -
3-Phospho-D-glycerate:NAD+ 2-oxidoreductase | H(+) + NADH(2-) + 3-phospho-hydroxypyruvate <-> 3-phospho-D-glycerate + NAD(+) | intracellular | 1.1.1.95 | Clst_1102 | -
2-Phospho-D-glycerate 2,3-phosphomutase | 3-phospho-D-glycerate <-> 2-phospho-D-glycerate | intracellular | 5.4.2.1, 5.4.2.4 | Clst_0422 or Clst_0600 or Clst_0611 or Clst_1985 or Clst_2180 | -
ATP:(R)-glycerate 3-phosphotransferase | H(+) + 3-phospho-D-glycerate + ADP <-> D-glycerate + ATP | intracellular | 2.7.1.31 | Clst_0268 | -
dihydrolipoylprotein:NAD+ oxidoreductase | H(+) + NADH(2-) + lipoylprotein <-> dihydrolipoylprotein + NAD(+) | intracellular | 1.8.1.4 | Clst_0829 | -
S-aminomethyldihydrolipoylprotein:(6S)-tetrahydrofolate aminomethyltransferase (ammonia-forming) | NH4(+) + dihydrolipoylprotein + (6R)-5,10-methylenetetrahydrofolate <-> (6S)-5,6,7,8-tetrahydrofolate + S(8)-aminomethyldihydrolipoylprotein | intracellular | 2.1.2.10 | Clst_0943 or Clst_0736 | -
glycine:lipoylprotein oxidoreductase (decarboxylating and acceptor-aminomethylating) | CO(2) + S(8)-aminomethyldihydrolipoylprotein <-> glycine + lipoylprotein | intracellular | 1.4.4.2 | Clst_0945 or Clst_0946 | -
5,10-Methylenetetrahydrofolate:glycine hydroxymethyltransferase | (6R)-5,10-methylenetetrahydrofolate + H2O + glycine <-> L-serine + (6S)-5,6,7,8-tetrahydrofolate | intracellular | 2.1.2.1 | Clst_0736 or Clst_0943 | -
L-serine hydro-lyase [adding 1-C-(indol-3-yl)glycerol 3-phosphate; L-tryptophan and glyceraldehyde-3-phosphate-forming] | H2O + D-glyceraldehyde 3-phosphate + L-tryptophan zwitterion <-> L-serine + (1S,2R)-1-C-(indol-3-yl)glycerol 3-phosphate(2-) | intracellular | 4.2.1.20 | Clst_1926 or Clst_1927 or Clst_1965 | -
L-Serine:glyoxylate aminotransferase | L-serine + glyoxylate <-> glycine + 3-hydroxypyruvate | intracellular | 2.6.1.45 | Clst_0736 | -
3-Phosphoserine:2-oxoglutarate aminotransferase | 2-oxoglutarate + O-phospho-L-serine <-> 3-phospho-hydroxypyruvate + L-glutamate | intracellular | 2.6.1.52 | Clst_0483 | -
O-phospho-L-homoserine phosphate-lyase (adding water;L-threonine-forming) | O-phosphonato-L-homoserine(2-) + H2O <-> L-threonine zwitterion + phosphate | intracellular | 4.2.3.1, 4.2.99.2 | Clst_1367 | -
Trimethylaminoacetate:L-homosysteine S-methyltransferase | homocysteine zwitterion + betaine <-> N,N-dimethylglycine zwitterion + L-methionine zwitterion | intracellular | 2.1.1.5 | Clst_2585 | -

Subsystem: Glycine, serine and threonine metabolism